Exchange and demand reactions in Levilactobacillus brevis
Subsystem of Lactobacillus brevis strain BSO 310 (Tjmoutinho/Lactobacillus), a genome-scale metabolic model of Levilactobacillus brevis. It holds 102 reactions.

Boundary reactions, extracellular, both ways: H+; L-methionine R-oxide; Pb; Glycine; L-alanylglycine; ala-L-Thr-L; ala-L-glu-L; Salicin; Cd2+; GLUM; D-Fructose; H2O; Cu2+; Glycerol-3-phosphate; L-Arabinose; D-Mannitol; Cys-Gly; GLCN; NH3; L-Arginine; Ornithine; Ni2+; Maltose; Nicotinamide ribonucleotide; Glycerol; Gly-Met; Phosphate; L-Methionine; Choline sulfate; Zn2+; Choline; ala-L-asp-L; D-Glucose; Sucrose; Dulcose; 2-keto-3-deoxygluconate; Gly-Phe; D-Serine; L-Glutamate; GABA; L-Serine; Xylose; D-Methionine; L-Aspartate; N-Acetyl-D-glucosamine; Butyro-betaine; Gly-Cys; Ursin; XAN; Gly-Gln; Allantoin; Riboflavin; Sorbitol; D-Alanine; Galactose; Cytosine; Mg; D-Mannose; Thiamin; L-Lysine; BET; Gly-Tyr; fe3; Na+; Mn2+; Co2+; ARSENOBETAINE; L-Methionine S-oxide; Hg2+; Ala-Leu; gly-asp-L; TRHL; HYXN; crotonobetaine; gly-pro-L; Gly-Leu; O2; gly-glu-L; Ala-Gln; Uracil; L-Glutamine; met-L-ala-L; gly-asn-L; K+; LACT; Ala-His; CO2; L-Tryptophan; L-Isoleucine; Ca2+; L-Valine; Palmitate; ocdca; Folate; Putrescine; PAN; Menaquinone 7; Spermidine; Heme; Cl-; meso-2,6-Diaminopimelate.
Boundary reactions, cytosol, both ways: Biomass.